A KEGG organism pathway
Organism: Bartonella sp. JB15 (Prokaryotes > Bacteria > Alphaproteobacteria > Bartonella)
Derived from the reference map by orthology, which does not show that the pathway is active here.

Genes:
  BJB15x_010490: 5-formyltetrahydrofolate cyclo-ligase [K01934; EC 6.3.3.2]
  BJB15x_008360: dihydrofolate reductase [K00287; EC 1.5.1.3]
  BJB15x_006810: serine hydroxymethyltransferase [K00600; EC 2.1.2.1]
  BJB15x_008370: thymidylate synthase [K00560; EC 2.1.1.45]

The pathway described above: Folate transport and metabolism - Bartonella sp. JB15
KEGG pathway bart04981
Class: Organismal Systems > Digestive system
